Linoleic acid metabolism in Chlorobium tepidum (strain ATCC 49652 / DSM 12025 / TLS)
Subsystem of Path2Models BMID000000141427, a genome-scale metabolic model of Chlorobium tepidum (strain ATCC 49652 / DSM 12025 / TLS). It holds 1 reaction and 1 gene.
The model assigns no subsystems; reactions are grouped by the KEGG pathway of their KEGG reaction, so a group may be only a fragment of its pathway. Arrows are two-way because the pipeline did not curate directions.

- H2O + (+)-vernolate ⇌ (9Z)-12,13-dihydroxyoctadeca-9-enoate in the intracellular. 12(13)-EpOME hydrolase (EC 3.3.2.-), encoded by MetaCyc_GHN0_742_MONOMER.